Model Exported from COBRA Toolbox (emilpaulitz/PCM): lipid remodeling, cold stress (part 3 of 3)
Organism: an organism or community that the file does not name
306 reactions and 2 genes.

- [FA0705] CoA 16:3(7Z,10Z,13Z) [(7Z,10Z,13Z)-Hexadecatrienoyl-CoA] [chloroplastMembrane] + [GL0201] DG(18:1(9Z)/16:2(7Z,10Z)), prokaryotic [chloroplastMembrane] + 0.459252 prot_G00260 [chloroplast] -> CoA [chloroplast] + [GL0301] TG(16:2(7Z,10Z)_16:3(7Z,10Z,13Z)_18:1(9Z)) [plastoglobuli]. phytyl ester synthase (EC 2.3.1.-), encoded by ATYo_0_1G50070.
- [FA0705] CoA 16:3(7Z,10Z,13Z) [(7Z,10Z,13Z)-Hexadecatrienoyl-CoA] [chloroplastMembrane] + [GL0201] DG(18:1(9Z)/16:2(7Z,10Z)), prokaryotic [chloroplastMembrane] + 0.462465 prot_G00660 [chloroplast] -> CoA [chloroplast] + [GL0301] TG(16:2(7Z,10Z)_16:3(7Z,10Z,13Z)_18:1(9Z)) [plastoglobuli]. phytyl ester synthase (EC 2.3.1.-), encoded by ATYo_0_3G35810.
- [FA0705] CoA 16:3(7Z,10Z,13Z) [(7Z,10Z,13Z)-Hexadecatrienoyl-CoA] [chloroplastMembrane] + [GL0201] DG(18:2(9Z,12Z)/16:1(7Z)), prokaryotic [chloroplastMembrane] + 0.459252 prot_G00260 [chloroplast] -> CoA [chloroplast] + [GL0301] TG(16:1(7Z)_16:3(7Z,10Z,13Z)_18:2(9Z,12Z)) [plastoglobuli]. phytyl ester synthase (EC 2.3.1.-), encoded by ATYo_0_1G50070.
- [FA0705] CoA 16:3(7Z,10Z,13Z) [(7Z,10Z,13Z)-Hexadecatrienoyl-CoA] [chloroplastMembrane] + [GL0201] DG(18:2(9Z,12Z)/16:1(7Z)), prokaryotic [chloroplastMembrane] + 0.462465 prot_G00660 [chloroplast] -> CoA [chloroplast] + [GL0301] TG(16:1(7Z)_16:3(7Z,10Z,13Z)_18:2(9Z,12Z)) [plastoglobuli]. phytyl ester synthase (EC 2.3.1.-), encoded by ATYo_0_3G35810.
- [FA0705] CoA 16:3(7Z,10Z,13Z) [(7Z,10Z,13Z)-Hexadecatrienoyl-CoA] [chloroplastMembrane] + [GL0201] DG(18:2(9Z,12Z)/16:2(7Z,10Z)), prokaryotic [chloroplastMembrane] + 0.459252 prot_G00260 [chloroplast] -> CoA [chloroplast] + [GL0301] TG(16:2(7Z,10Z)_16:3(7Z,10Z,13Z)_18:2(9Z,12Z)) [plastoglobuli]. phytyl ester synthase (EC 2.3.1.-), encoded by ATYo_0_1G50070.
- [FA0705] CoA 16:3(7Z,10Z,13Z) [(7Z,10Z,13Z)-Hexadecatrienoyl-CoA] [chloroplastMembrane] + [GL0201] DG(18:2(9Z,12Z)/16:2(7Z,10Z)), prokaryotic [chloroplastMembrane] + 0.462465 prot_G00660 [chloroplast] -> CoA [chloroplast] + [GL0301] TG(16:2(7Z,10Z)_16:3(7Z,10Z,13Z)_18:2(9Z,12Z)) [plastoglobuli]. phytyl ester synthase (EC 2.3.1.-), encoded by ATYo_0_3G35810.
- [FA0706] 16:0-acp [Hexadecanoyl-[acyl-carrier-protein]] [chloroplast] + [GL0201] DG(16:2(7Z,10Z)/16:3(7Z,10Z,13Z)) [chloroplastMembrane] + 0.459252 prot_G00260 [chloroplast] -> holo-[acyl-carrier-protein] [chloroplast] + [GL0301] TG(16:2(7Z,10Z)/16:3(7Z,10Z,13Z)/16:0) [plastoglobuli]. phytyl ester synthase (EC 2.3.1.-), encoded by ATYo_0_1G50070.
- [FA0706] 16:0-acp [Hexadecanoyl-[acyl-carrier-protein]] [chloroplast] + [GL0201] DG(16:2(7Z,10Z)/16:3(7Z,10Z,13Z)) [chloroplastMembrane] + 0.462465 prot_G00660 [chloroplast] -> holo-[acyl-carrier-protein] [chloroplast] + [GL0301] TG(16:2(7Z,10Z)/16:3(7Z,10Z,13Z)/16:0) [plastoglobuli]. phytyl ester synthase (EC 2.3.1.-), encoded by ATYo_0_3G35810.
- [FA0705] CoA 16:3(7Z,10Z,13Z) [(7Z,10Z,13Z)-Hexadecatrienoyl-CoA] [chloroplastMembrane] + [GL0201] DG(18:3(9Z,12Z,15Z)/16:2(7Z,10Z)), prokaryotic [chloroplastMembrane] + 0.459252 prot_G00260 [chloroplast] -> CoA [chloroplast] + [GL0301] TG(16:2(7Z,10Z)_16:3(7Z,10Z,13Z)_18:3(9Z,12Z,15Z)) [plastoglobuli]. phytyl ester synthase (EC 2.3.1.-), encoded by ATYo_0_1G50070.
- [FA0705] CoA 16:3(7Z,10Z,13Z) [(7Z,10Z,13Z)-Hexadecatrienoyl-CoA] [chloroplastMembrane] + [GL0201] DG(18:3(9Z,12Z,15Z)/16:2(7Z,10Z)), prokaryotic [chloroplastMembrane] + 0.462465 prot_G00660 [chloroplast] -> CoA [chloroplast] + [GL0301] TG(16:2(7Z,10Z)_16:3(7Z,10Z,13Z)_18:3(9Z,12Z,15Z)) [plastoglobuli]. phytyl ester synthase (EC 2.3.1.-), encoded by ATYo_0_3G35810.
- [FA0705] CoA 16:3(7Z,10Z,13Z) [(7Z,10Z,13Z)-Hexadecatrienoyl-CoA] [chloroplastMembrane] + [GL0201] DG(18:3(9Z,12Z,15Z)/16:3(7Z,10Z,13Z)), prokaryotic [chloroplastMembrane] + 0.459252 prot_G00260 [chloroplast] -> CoA [chloroplast] + [GL0301] TG(18:3(9Z,12Z,15Z)/16:3(7Z,10Z,13Z)/16:3(7Z,10Z,13Z)) [plastoglobuli]. phytyl ester synthase (EC 2.3.1.-), encoded by ATYo_0_1G50070.
- [FA0705] CoA 16:3(7Z,10Z,13Z) [(7Z,10Z,13Z)-Hexadecatrienoyl-CoA] [chloroplastMembrane] + [GL0201] DG(18:3(9Z,12Z,15Z)/16:3(7Z,10Z,13Z)), prokaryotic [chloroplastMembrane] + 0.462465 prot_G00660 [chloroplast] -> CoA [chloroplast] + [GL0301] TG(18:3(9Z,12Z,15Z)/16:3(7Z,10Z,13Z)/16:3(7Z,10Z,13Z)) [plastoglobuli]. phytyl ester synthase (EC 2.3.1.-), encoded by ATYo_0_3G35810.
- [FA0705] CoA 16:3(7Z,10Z,13Z) [(7Z,10Z,13Z)-Hexadecatrienoyl-CoA] [chloroplastMembrane] + [GL0201] DG(18:1(9Z)_18:2(9Z,12Z)) [chloroplastMembrane] + 0.459252 prot_G00260 [chloroplast] -> CoA [chloroplast] + [GL0301] TG(16:3(7Z,10Z,13Z)_18:1(9Z)_18:2(9Z,12Z)) [plastoglobuli]. phytyl ester synthase (EC 2.3.1.-), encoded by ATYo_0_1G50070.
- [FA0705] CoA 16:3(7Z,10Z,13Z) [(7Z,10Z,13Z)-Hexadecatrienoyl-CoA] [chloroplastMembrane] + [GL0201] DG(18:1(9Z)_18:2(9Z,12Z)) [chloroplastMembrane] + 0.462465 prot_G00660 [chloroplast] -> CoA [chloroplast] + [GL0301] TG(16:3(7Z,10Z,13Z)_18:1(9Z)_18:2(9Z,12Z)) [plastoglobuli]. phytyl ester synthase (EC 2.3.1.-), encoded by ATYo_0_3G35810.
- [FA0705] CoA 16:3(7Z,10Z,13Z) [(7Z,10Z,13Z)-Hexadecatrienoyl-CoA] [chloroplastMembrane] + [GL0201] DG(18:2(9Z,12Z)/18:2(9Z,12Z)) [chloroplastMembrane] + 0.459252 prot_G00260 [chloroplast] -> CoA [chloroplast] + [GL0301] TG(16:3(7Z,10Z,13Z)_18:2(9Z,12Z)_18:2(9Z,12Z)) [plastoglobuli]. phytyl ester synthase (EC 2.3.1.-), encoded by ATYo_0_1G50070.
- [FA0705] CoA 16:3(7Z,10Z,13Z) [(7Z,10Z,13Z)-Hexadecatrienoyl-CoA] [chloroplastMembrane] + [GL0201] DG(18:2(9Z,12Z)/18:2(9Z,12Z)) [chloroplastMembrane] + 0.462465 prot_G00660 [chloroplast] -> CoA [chloroplast] + [GL0301] TG(16:3(7Z,10Z,13Z)_18:2(9Z,12Z)_18:2(9Z,12Z)) [plastoglobuli]. phytyl ester synthase (EC 2.3.1.-), encoded by ATYo_0_3G35810.
- [FA0705] CoA 16:3(7Z,10Z,13Z) [(7Z,10Z,13Z)-Hexadecatrienoyl-CoA] [chloroplastMembrane] + [GL0201] DG(18:2(9Z,12Z)_18:3(9Z,12Z,15Z)) [chloroplastMembrane] + 0.459252 prot_G00260 [chloroplast] -> CoA [chloroplast] + [GL0301] TG(16:3(7Z,10Z,13Z)_18:2(9Z,12Z)_18:3(9Z,12Z,15Z)) [plastoglobuli]. phytyl ester synthase (EC 2.3.1.-), encoded by ATYo_0_1G50070.
- [FA0705] CoA 16:3(7Z,10Z,13Z) [(7Z,10Z,13Z)-Hexadecatrienoyl-CoA] [chloroplastMembrane] + [GL0201] DG(18:2(9Z,12Z)_18:3(9Z,12Z,15Z)) [chloroplastMembrane] + 0.462465 prot_G00660 [chloroplast] -> CoA [chloroplast] + [GL0301] TG(16:3(7Z,10Z,13Z)_18:2(9Z,12Z)_18:3(9Z,12Z,15Z)) [plastoglobuli]. phytyl ester synthase (EC 2.3.1.-), encoded by ATYo_0_3G35810.
- [FA0705] CoA 16:3(7Z,10Z,13Z) [(7Z,10Z,13Z)-Hexadecatrienoyl-CoA] [chloroplastMembrane] + [GL0201] DG(18:3(9Z,12Z,15Z)/18:3(9Z,12Z,15Z)) [chloroplastMembrane] + 0.459252 prot_G00260 [chloroplast] -> CoA [chloroplast] + [GL0301] TG(16:3(7Z,10Z,13Z)_18:3(9Z,12Z,15Z)_18:3(9Z,12Z,15Z)) [plastoglobuli]. phytyl ester synthase (EC 2.3.1.-), encoded by ATYo_0_1G50070.
- [FA0705] CoA 16:3(7Z,10Z,13Z) [(7Z,10Z,13Z)-Hexadecatrienoyl-CoA] [chloroplastMembrane] + [GL0201] DG(18:3(9Z,12Z,15Z)/18:3(9Z,12Z,15Z)) [chloroplastMembrane] + 0.462465 prot_G00660 [chloroplast] -> CoA [chloroplast] + [GL0301] TG(16:3(7Z,10Z,13Z)_18:3(9Z,12Z,15Z)_18:3(9Z,12Z,15Z)) [plastoglobuli]. phytyl ester synthase (EC 2.3.1.-), encoded by ATYo_0_3G35810.
- [FA0706] 18:0-acp [Stearoyl-(acyl-carrier-protein)] [chloroplast] + [GL0201] DG(16:1(7Z)_16:0) [chloroplastMembrane] + 0.459252 prot_G00260 [chloroplast] -> holo-[acyl-carrier-protein] [chloroplast] + [GL0301] TG(16:1(7Z)/16:0/18:0) [plastoglobuli]. phytyl ester synthase (EC 2.3.1.-), encoded by ATYo_0_1G50070.
- [FA0706] 18:0-acp [Stearoyl-(acyl-carrier-protein)] [chloroplast] + [GL0201] DG(16:1(7Z)_16:0) [chloroplastMembrane] + 0.462465 prot_G00660 [chloroplast] -> holo-[acyl-carrier-protein] [chloroplast] + [GL0301] TG(16:1(7Z)/16:0/18:0) [plastoglobuli]. phytyl ester synthase (EC 2.3.1.-), encoded by ATYo_0_3G35810.
- [FA0706] 18:0-acp [Stearoyl-(acyl-carrier-protein)] [chloroplast] + [GL0201] DG(16:1(7Z)/16:1(7Z)) [chloroplastMembrane] + 0.459252 prot_G00260 [chloroplast] -> holo-[acyl-carrier-protein] [chloroplast] + [GL0301] TG(16:1(7Z)/16:1(7Z)/18:0) [plastoglobuli]. phytyl ester synthase (EC 2.3.1.-), encoded by ATYo_0_1G50070.
- [FA0706] 18:0-acp [Stearoyl-(acyl-carrier-protein)] [chloroplast] + [GL0201] DG(16:1(7Z)/16:1(7Z)) [chloroplastMembrane] + 0.462465 prot_G00660 [chloroplast] -> holo-[acyl-carrier-protein] [chloroplast] + [GL0301] TG(16:1(7Z)/16:1(7Z)/18:0) [plastoglobuli]. phytyl ester synthase (EC 2.3.1.-), encoded by ATYo_0_3G35810.
- [FA0706] 16:0-acp [Hexadecanoyl-[acyl-carrier-protein]] [chloroplast] + [GL0201] DG(18:1(9Z)/16:0), prokaryotic [chloroplastMembrane] + 0.459252 prot_G00260 [chloroplast] -> holo-[acyl-carrier-protein] [chloroplast] + [GL0301] TG(16:0_16:0_18:1(9Z)) [plastoglobuli]. phytyl ester synthase (EC 2.3.1.-), encoded by ATYo_0_1G50070.
- [FA0706] 16:0-acp [Hexadecanoyl-[acyl-carrier-protein]] [chloroplast] + [GL0201] DG(18:1(9Z)/16:0), prokaryotic [chloroplastMembrane] + 0.462465 prot_G00660 [chloroplast] -> holo-[acyl-carrier-protein] [chloroplast] + [GL0301] TG(16:0_16:0_18:1(9Z)) [plastoglobuli]. phytyl ester synthase (EC 2.3.1.-), encoded by ATYo_0_3G35810.
- [FA0706] 18:0-acp [Stearoyl-(acyl-carrier-protein)] [chloroplast] + [GL0201] DG(16:1(7Z)_16:2(7Z,10Z)) [chloroplastMembrane] + 0.459252 prot_G00260 [chloroplast] -> holo-[acyl-carrier-protein] [chloroplast] + [GL0301] TG(16:1(7Z)/16:2(7Z,10Z)/18:0) [plastoglobuli]. phytyl ester synthase (EC 2.3.1.-), encoded by ATYo_0_1G50070.
- [FA0706] 18:0-acp [Stearoyl-(acyl-carrier-protein)] [chloroplast] + [GL0201] DG(16:1(7Z)_16:2(7Z,10Z)) [chloroplastMembrane] + 0.462465 prot_G00660 [chloroplast] -> holo-[acyl-carrier-protein] [chloroplast] + [GL0301] TG(16:1(7Z)/16:2(7Z,10Z)/18:0) [plastoglobuli]. phytyl ester synthase (EC 2.3.1.-), encoded by ATYo_0_3G35810.
- [FA0706] 18:0-acp [Stearoyl-(acyl-carrier-protein)] [chloroplast] + [GL0201] DG(16:2(7Z,10Z)/16:2(7Z,10Z)) [chloroplastMembrane] + 0.459252 prot_G00260 [chloroplast] -> holo-[acyl-carrier-protein] [chloroplast] + [GL0301] TG(16:2(7Z,10Z)/16:2(7Z,10Z)/18:0) [plastoglobuli]. phytyl ester synthase (EC 2.3.1.-), encoded by ATYo_0_1G50070.
- [FA0706] 18:0-acp [Stearoyl-(acyl-carrier-protein)] [chloroplast] + [GL0201] DG(16:2(7Z,10Z)/16:2(7Z,10Z)) [chloroplastMembrane] + 0.462465 prot_G00660 [chloroplast] -> holo-[acyl-carrier-protein] [chloroplast] + [GL0301] TG(16:2(7Z,10Z)/16:2(7Z,10Z)/18:0) [plastoglobuli]. phytyl ester synthase (EC 2.3.1.-), encoded by ATYo_0_3G35810.
- [FA0706] 18:0-acp [Stearoyl-(acyl-carrier-protein)] [chloroplast] + [GL0201] DG(16:2(7Z,10Z)/16:3(7Z,10Z,13Z)) [chloroplastMembrane] + 0.459252 prot_G00260 [chloroplast] -> holo-[acyl-carrier-protein] [chloroplast] + [GL0301] TG(16:2(7Z,10Z)/16:3(7Z,10Z,13Z)/18:0) [plastoglobuli]. phytyl ester synthase (EC 2.3.1.-), encoded by ATYo_0_1G50070.
- [FA0706] 18:0-acp [Stearoyl-(acyl-carrier-protein)] [chloroplast] + [GL0201] DG(16:2(7Z,10Z)/16:3(7Z,10Z,13Z)) [chloroplastMembrane] + 0.462465 prot_G00660 [chloroplast] -> holo-[acyl-carrier-protein] [chloroplast] + [GL0301] TG(16:2(7Z,10Z)/16:3(7Z,10Z,13Z)/18:0) [plastoglobuli]. phytyl ester synthase (EC 2.3.1.-), encoded by ATYo_0_3G35810.
- [FA0706] 18:0-acp [Stearoyl-(acyl-carrier-protein)] [chloroplast] + [GL0201] DG(18:1(9Z)/16:0), prokaryotic [chloroplastMembrane] + 0.459252 prot_G00260 [chloroplast] -> holo-[acyl-carrier-protein] [chloroplast] + [GL0301] TG(18:1(9Z)/16:0/18:0) [plastoglobuli]. phytyl ester synthase (EC 2.3.1.-), encoded by ATYo_0_1G50070.
- [FA0706] 18:0-acp [Stearoyl-(acyl-carrier-protein)] [chloroplast] + [GL0201] DG(18:1(9Z)/16:0), prokaryotic [chloroplastMembrane] + 0.462465 prot_G00660 [chloroplast] -> holo-[acyl-carrier-protein] [chloroplast] + [GL0301] TG(18:1(9Z)/16:0/18:0) [plastoglobuli]. phytyl ester synthase (EC 2.3.1.-), encoded by ATYo_0_3G35810.
- [FA0706] 18:0-acp [Stearoyl-(acyl-carrier-protein)] [chloroplast] + [GL0201] DG(18:1(9Z)/16:1(7Z)), prokaryotic [chloroplastMembrane] + 0.459252 prot_G00260 [chloroplast] -> holo-[acyl-carrier-protein] [chloroplast] + [GL0301] TG(18:1(9Z)/16:1(7Z)/18:0) [plastoglobuli]. phytyl ester synthase (EC 2.3.1.-), encoded by ATYo_0_1G50070.
- [FA0706] 18:0-acp [Stearoyl-(acyl-carrier-protein)] [chloroplast] + [GL0201] DG(18:1(9Z)/16:1(7Z)), prokaryotic [chloroplastMembrane] + 0.462465 prot_G00660 [chloroplast] -> holo-[acyl-carrier-protein] [chloroplast] + [GL0301] TG(18:1(9Z)/16:1(7Z)/18:0) [plastoglobuli]. phytyl ester synthase (EC 2.3.1.-), encoded by ATYo_0_3G35810.
- [FA0706] 18:0-acp [Stearoyl-(acyl-carrier-protein)] [chloroplast] + [GL0201] DG(16:0/18:3(9Z,12Z,15Z)), eukaryotic [chloroplastMembrane] + 0.459252 prot_G00260 [chloroplast] -> holo-[acyl-carrier-protein] [chloroplast] + [GL0301] TG(16:0/18:3(9Z,12Z,15Z)/18:0) [plastoglobuli]. phytyl ester synthase (EC 2.3.1.-), encoded by ATYo_0_1G50070.
- [FA0706] 18:0-acp [Stearoyl-(acyl-carrier-protein)] [chloroplast] + [GL0201] DG(16:0/18:3(9Z,12Z,15Z)), eukaryotic [chloroplastMembrane] + 0.462465 prot_G00660 [chloroplast] -> holo-[acyl-carrier-protein] [chloroplast] + [GL0301] TG(16:0/18:3(9Z,12Z,15Z)/18:0) [plastoglobuli]. phytyl ester synthase (EC 2.3.1.-), encoded by ATYo_0_3G35810.
- [FA0706] 18:0-acp [Stearoyl-(acyl-carrier-protein)] [chloroplast] + [GL0201] DG(18:1(9Z)/16:2(7Z,10Z)), prokaryotic [chloroplastMembrane] + 0.459252 prot_G00260 [chloroplast] -> holo-[acyl-carrier-protein] [chloroplast] + [GL0301] TG(18:1(9Z)/16:2(7Z,10Z)/18:0) [plastoglobuli]. phytyl ester synthase (EC 2.3.1.-), encoded by ATYo_0_1G50070.
- [FA0706] 18:0-acp [Stearoyl-(acyl-carrier-protein)] [chloroplast] + [GL0201] DG(18:1(9Z)/16:2(7Z,10Z)), prokaryotic [chloroplastMembrane] + 0.462465 prot_G00660 [chloroplast] -> holo-[acyl-carrier-protein] [chloroplast] + [GL0301] TG(18:1(9Z)/16:2(7Z,10Z)/18:0) [plastoglobuli]. phytyl ester synthase (EC 2.3.1.-), encoded by ATYo_0_3G35810.
- [FA0706] 18:0-acp [Stearoyl-(acyl-carrier-protein)] [chloroplast] + [GL0201] DG(18:2(9Z,12Z)/16:1(7Z)), prokaryotic [chloroplastMembrane] + 0.459252 prot_G00260 [chloroplast] -> holo-[acyl-carrier-protein] [chloroplast] + [GL0301] TG(18:2(9Z,12Z)/16:1(7Z)/18:0) [plastoglobuli]. phytyl ester synthase (EC 2.3.1.-), encoded by ATYo_0_1G50070.
- [FA0706] 18:0-acp [Stearoyl-(acyl-carrier-protein)] [chloroplast] + [GL0201] DG(18:2(9Z,12Z)/16:1(7Z)), prokaryotic [chloroplastMembrane] + 0.462465 prot_G00660 [chloroplast] -> holo-[acyl-carrier-protein] [chloroplast] + [GL0301] TG(18:2(9Z,12Z)/16:1(7Z)/18:0) [plastoglobuli]. phytyl ester synthase (EC 2.3.1.-), encoded by ATYo_0_3G35810.
- [FA0706] 18:0-acp [Stearoyl-(acyl-carrier-protein)] [chloroplast] + [GL0201] DG(18:2(9Z,12Z)/16:2(7Z,10Z)), prokaryotic [chloroplastMembrane] + 0.459252 prot_G00260 [chloroplast] -> holo-[acyl-carrier-protein] [chloroplast] + [GL0301] TG(18:2(9Z,12Z)/16:2(7Z,10Z)/18:0) [plastoglobuli]. phytyl ester synthase (EC 2.3.1.-), encoded by ATYo_0_1G50070.
- [FA0706] 18:0-acp [Stearoyl-(acyl-carrier-protein)] [chloroplast] + [GL0201] DG(18:2(9Z,12Z)/16:2(7Z,10Z)), prokaryotic [chloroplastMembrane] + 0.462465 prot_G00660 [chloroplast] -> holo-[acyl-carrier-protein] [chloroplast] + [GL0301] TG(18:2(9Z,12Z)/16:2(7Z,10Z)/18:0) [plastoglobuli]. phytyl ester synthase (EC 2.3.1.-), encoded by ATYo_0_3G35810.
- [FA0706] 16:0-acp [Hexadecanoyl-[acyl-carrier-protein]] [chloroplast] + [GL0201] DG(18:1(9Z)/16:1(7Z)), prokaryotic [chloroplastMembrane] + 0.459252 prot_G00260 [chloroplast] -> holo-[acyl-carrier-protein] [chloroplast] + [GL0301] TG(16:0_16:1(7Z)_18:1(9Z)) [plastoglobuli]. phytyl ester synthase (EC 2.3.1.-), encoded by ATYo_0_1G50070.
- [FA0706] 16:0-acp [Hexadecanoyl-[acyl-carrier-protein]] [chloroplast] + [GL0201] DG(18:1(9Z)/16:1(7Z)), prokaryotic [chloroplastMembrane] + 0.462465 prot_G00660 [chloroplast] -> holo-[acyl-carrier-protein] [chloroplast] + [GL0301] TG(16:0_16:1(7Z)_18:1(9Z)) [plastoglobuli]. phytyl ester synthase (EC 2.3.1.-), encoded by ATYo_0_3G35810.
- [FA0706] 18:0-acp [Stearoyl-(acyl-carrier-protein)] [chloroplast] + [GL0201] DG(18:3(9Z,12Z,15Z)/16:2(7Z,10Z)), prokaryotic [chloroplastMembrane] + 0.459252 prot_G00260 [chloroplast] -> holo-[acyl-carrier-protein] [chloroplast] + [GL0301] TG(18:3(9Z,12Z,15Z)/16:2(7Z,10Z)/18:0) [plastoglobuli]. phytyl ester synthase (EC 2.3.1.-), encoded by ATYo_0_1G50070.
- [FA0706] 18:0-acp [Stearoyl-(acyl-carrier-protein)] [chloroplast] + [GL0201] DG(18:3(9Z,12Z,15Z)/16:2(7Z,10Z)), prokaryotic [chloroplastMembrane] + 0.462465 prot_G00660 [chloroplast] -> holo-[acyl-carrier-protein] [chloroplast] + [GL0301] TG(18:3(9Z,12Z,15Z)/16:2(7Z,10Z)/18:0) [plastoglobuli]. phytyl ester synthase (EC 2.3.1.-), encoded by ATYo_0_3G35810.
- [FA0706] 18:0-acp [Stearoyl-(acyl-carrier-protein)] [chloroplast] + [GL0201] DG(18:3(9Z,12Z,15Z)/16:3(7Z,10Z,13Z)), prokaryotic [chloroplastMembrane] + 0.459252 prot_G00260 [chloroplast] -> holo-[acyl-carrier-protein] [chloroplast] + [GL0301] TG(18:3(9Z,12Z,15Z)/16:3(7Z,10Z,13Z)/18:0) [plastoglobuli]. phytyl ester synthase (EC 2.3.1.-), encoded by ATYo_0_1G50070.
- [FA0706] 18:0-acp [Stearoyl-(acyl-carrier-protein)] [chloroplast] + [GL0201] DG(18:3(9Z,12Z,15Z)/16:3(7Z,10Z,13Z)), prokaryotic [chloroplastMembrane] + 0.462465 prot_G00660 [chloroplast] -> holo-[acyl-carrier-protein] [chloroplast] + [GL0301] TG(18:3(9Z,12Z,15Z)/16:3(7Z,10Z,13Z)/18:0) [plastoglobuli]. phytyl ester synthase (EC 2.3.1.-), encoded by ATYo_0_3G35810.
- [FA0706] 18:0-acp [Stearoyl-(acyl-carrier-protein)] [chloroplast] + [GL0201] DG(18:1(9Z)_18:2(9Z,12Z)) [chloroplastMembrane] + 0.459252 prot_G00260 [chloroplast] -> holo-[acyl-carrier-protein] [chloroplast] + [GL0301] TG(18:1(9Z)/18:2(9Z,12Z)/18:0) [plastoglobuli]. phytyl ester synthase (EC 2.3.1.-), encoded by ATYo_0_1G50070.
- [FA0706] 18:0-acp [Stearoyl-(acyl-carrier-protein)] [chloroplast] + [GL0201] DG(18:1(9Z)_18:2(9Z,12Z)) [chloroplastMembrane] + 0.462465 prot_G00660 [chloroplast] -> holo-[acyl-carrier-protein] [chloroplast] + [GL0301] TG(18:1(9Z)/18:2(9Z,12Z)/18:0) [plastoglobuli]. phytyl ester synthase (EC 2.3.1.-), encoded by ATYo_0_3G35810.
- [FA0706] 18:0-acp [Stearoyl-(acyl-carrier-protein)] [chloroplast] + [GL0201] DG(18:2(9Z,12Z)/18:2(9Z,12Z)) [chloroplastMembrane] + 0.459252 prot_G00260 [chloroplast] -> holo-[acyl-carrier-protein] [chloroplast] + [GL0301] TG(18:2(9Z,12Z)/18:2(9Z,12Z)/18:0) [plastoglobuli]. phytyl ester synthase (EC 2.3.1.-), encoded by ATYo_0_1G50070.
- [FA0706] 18:0-acp [Stearoyl-(acyl-carrier-protein)] [chloroplast] + [GL0201] DG(18:2(9Z,12Z)/18:2(9Z,12Z)) [chloroplastMembrane] + 0.462465 prot_G00660 [chloroplast] -> holo-[acyl-carrier-protein] [chloroplast] + [GL0301] TG(18:2(9Z,12Z)/18:2(9Z,12Z)/18:0) [plastoglobuli]. phytyl ester synthase (EC 2.3.1.-), encoded by ATYo_0_3G35810.
- [FA0706] 18:0-acp [Stearoyl-(acyl-carrier-protein)] [chloroplast] + [GL0201] DG(18:2(9Z,12Z)_18:3(9Z,12Z,15Z)) [chloroplastMembrane] + 0.459252 prot_G00260 [chloroplast] -> holo-[acyl-carrier-protein] [chloroplast] + [GL0301] TG(18:2(9Z,12Z)/18:3(9Z,12Z,15Z)/18:0) [plastoglobuli]. phytyl ester synthase (EC 2.3.1.-), encoded by ATYo_0_1G50070.
- [FA0706] 18:0-acp [Stearoyl-(acyl-carrier-protein)] [chloroplast] + [GL0201] DG(18:2(9Z,12Z)_18:3(9Z,12Z,15Z)) [chloroplastMembrane] + 0.462465 prot_G00660 [chloroplast] -> holo-[acyl-carrier-protein] [chloroplast] + [GL0301] TG(18:2(9Z,12Z)/18:3(9Z,12Z,15Z)/18:0) [plastoglobuli]. phytyl ester synthase (EC 2.3.1.-), encoded by ATYo_0_3G35810.
- [FA0706] 18:0-acp [Stearoyl-(acyl-carrier-protein)] [chloroplast] + [GL0201] DG(18:3(9Z,12Z,15Z)/18:3(9Z,12Z,15Z)) [chloroplastMembrane] + 0.459252 prot_G00260 [chloroplast] -> holo-[acyl-carrier-protein] [chloroplast] + [GL0301] TG(18:3(9Z,12Z,15Z)/18:3(9Z,12Z,15Z)/18:0) [plastoglobuli]. phytyl ester synthase (EC 2.3.1.-), encoded by ATYo_0_1G50070.
- [FA0706] 18:0-acp [Stearoyl-(acyl-carrier-protein)] [chloroplast] + [GL0201] DG(18:3(9Z,12Z,15Z)/18:3(9Z,12Z,15Z)) [chloroplastMembrane] + 0.462465 prot_G00660 [chloroplast] -> holo-[acyl-carrier-protein] [chloroplast] + [GL0301] TG(18:3(9Z,12Z,15Z)/18:3(9Z,12Z,15Z)/18:0) [plastoglobuli]. phytyl ester synthase (EC 2.3.1.-), encoded by ATYo_0_3G35810.
- [FA0706] 18:1(9Z)-acp [Oleoyl-(acyl-carrier-protein)] [chloroplast] + [GL0201] DG(16:1(7Z)_16:0) [chloroplastMembrane] + 0.459252 prot_G00260 [chloroplast] -> holo-[acyl-carrier-protein] [chloroplast] + [GL0301] TG(16:0_16:1(7Z)_18:1(9Z)) [plastoglobuli]. phytyl ester synthase (EC 2.3.1.-), encoded by ATYo_0_1G50070.
- [FA0706] 18:1(9Z)-acp [Oleoyl-(acyl-carrier-protein)] [chloroplast] + [GL0201] DG(16:1(7Z)_16:0) [chloroplastMembrane] + 0.462465 prot_G00660 [chloroplast] -> holo-[acyl-carrier-protein] [chloroplast] + [GL0301] TG(16:0_16:1(7Z)_18:1(9Z)) [plastoglobuli]. phytyl ester synthase (EC 2.3.1.-), encoded by ATYo_0_3G35810.
- [FA0706] 18:1(9Z)-acp [Oleoyl-(acyl-carrier-protein)] [chloroplast] + [GL0201] DG(16:1(7Z)/16:1(7Z)) [chloroplastMembrane] + 0.459252 prot_G00260 [chloroplast] -> holo-[acyl-carrier-protein] [chloroplast] + [GL0301] TG(16:1(7Z)_16:1(7Z)_18:1(9Z)) [plastoglobuli]. phytyl ester synthase (EC 2.3.1.-), encoded by ATYo_0_1G50070.
- [FA0706] 18:1(9Z)-acp [Oleoyl-(acyl-carrier-protein)] [chloroplast] + [GL0201] DG(16:1(7Z)/16:1(7Z)) [chloroplastMembrane] + 0.462465 prot_G00660 [chloroplast] -> holo-[acyl-carrier-protein] [chloroplast] + [GL0301] TG(16:1(7Z)_16:1(7Z)_18:1(9Z)) [plastoglobuli]. phytyl ester synthase (EC 2.3.1.-), encoded by ATYo_0_3G35810.
- [FA0706] 18:1(9Z)-acp [Oleoyl-(acyl-carrier-protein)] [chloroplast] + [GL0201] DG(16:1(7Z)_16:2(7Z,10Z)) [chloroplastMembrane] + 0.459252 prot_G00260 [chloroplast] -> holo-[acyl-carrier-protein] [chloroplast] + [GL0301] TG(16:1(7Z)_16:2(7Z,10Z)_18:1(9Z)) [plastoglobuli]. phytyl ester synthase (EC 2.3.1.-), encoded by ATYo_0_1G50070.
- [FA0706] 18:1(9Z)-acp [Oleoyl-(acyl-carrier-protein)] [chloroplast] + [GL0201] DG(16:1(7Z)_16:2(7Z,10Z)) [chloroplastMembrane] + 0.462465 prot_G00660 [chloroplast] -> holo-[acyl-carrier-protein] [chloroplast] + [GL0301] TG(16:1(7Z)_16:2(7Z,10Z)_18:1(9Z)) [plastoglobuli]. phytyl ester synthase (EC 2.3.1.-), encoded by ATYo_0_3G35810.
- [FA0706] 16:0-acp [Hexadecanoyl-[acyl-carrier-protein]] [chloroplast] + [GL0201] DG(16:0/18:3(9Z,12Z,15Z)), eukaryotic [chloroplastMembrane] + 0.459252 prot_G00260 [chloroplast] -> holo-[acyl-carrier-protein] [chloroplast] + [GL0301] TG(16:0_16:0_18:3(9Z,12Z,15Z)) [plastoglobuli]. phytyl ester synthase (EC 2.3.1.-), encoded by ATYo_0_1G50070.
- [FA0706] 16:0-acp [Hexadecanoyl-[acyl-carrier-protein]] [chloroplast] + [GL0201] DG(16:0/18:3(9Z,12Z,15Z)), eukaryotic [chloroplastMembrane] + 0.462465 prot_G00660 [chloroplast] -> holo-[acyl-carrier-protein] [chloroplast] + [GL0301] TG(16:0_16:0_18:3(9Z,12Z,15Z)) [plastoglobuli]. phytyl ester synthase (EC 2.3.1.-), encoded by ATYo_0_3G35810.
- [GL0501] MGDG(16:0/16:0) [chloroplastMembrane] + [GL0501] MGDG(18:3(9Z,12Z,15Z)/16:3(7Z,10Z,13Z)), prokaryotic [chloroplastMembrane] + 0.447846 prot_standard [chloroplast] -> [GL0201] DG(16:0/16:0) [chloroplastMembrane] + [GL0501] DGDG(18:3(9Z,12Z,15Z)/16:3(7Z,10Z,13Z)), prokaryotic [chloroplastMembrane]. galactolipid galactosyltransferase (EC 2.4.1.184), no gene assigned.
- [FA0705] CoA 18:2(9Z,12Z) [Linoleoyl-CoA] [chloroplastMembrane] + [GL0201] DG(16:0/16:0) [chloroplastMembrane] + 0.459252 prot_G00260 [chloroplast] -> CoA [chloroplast] + [GL0301] TG(16:0/16:0/18:2(9Z,12Z)) [plastoglobuli]. phytyl ester synthase (EC 2.3.1.-), encoded by ATYo_0_1G50070.
- [FA0705] CoA 18:2(9Z,12Z) [Linoleoyl-CoA] [chloroplastMembrane] + [GL0201] DG(16:0/16:0) [chloroplastMembrane] + 0.462465 prot_G00660 [chloroplast] -> CoA [chloroplast] + [GL0301] TG(16:0/16:0/18:2(9Z,12Z)) [plastoglobuli]. phytyl ester synthase (EC 2.3.1.-), encoded by ATYo_0_3G35810.
- [FA0705] CoA 18:3(9Z,12Z,15Z) [Linolenoyl-CoA] [chloroplastMembrane] + [GL0201] DG(16:0/16:0) [chloroplastMembrane] + 0.459252 prot_G00260 [chloroplast] -> CoA [chloroplast] + [GL0301] TG(16:0_16:0_18:3(9Z,12Z,15Z)) [plastoglobuli]. phytyl ester synthase (EC 2.3.1.-), encoded by ATYo_0_1G50070.
- [FA0705] CoA 18:3(9Z,12Z,15Z) [Linolenoyl-CoA] [chloroplastMembrane] + [GL0201] DG(16:0/16:0) [chloroplastMembrane] + 0.462465 prot_G00660 [chloroplast] -> CoA [chloroplast] + [GL0301] TG(16:0_16:0_18:3(9Z,12Z,15Z)) [plastoglobuli]. phytyl ester synthase (EC 2.3.1.-), encoded by ATYo_0_3G35810.
- [FA0706] 16:0-acp [Hexadecanoyl-[acyl-carrier-protein]] [chloroplast] + [GL0201] DG(16:0/16:0) [chloroplastMembrane] + 0.459252 prot_G00260 [chloroplast] -> holo-[acyl-carrier-protein] [chloroplast] + [GL0301] TG(16:0/16:0/16:0) [plastoglobuli]. phytyl ester synthase (EC 2.3.1.-), encoded by ATYo_0_1G50070.
- [FA0706] 16:0-acp [Hexadecanoyl-[acyl-carrier-protein]] [chloroplast] + [GL0201] DG(16:0/16:0) [chloroplastMembrane] + 0.462465 prot_G00660 [chloroplast] -> holo-[acyl-carrier-protein] [chloroplast] + [GL0301] TG(16:0/16:0/16:0) [plastoglobuli]. phytyl ester synthase (EC 2.3.1.-), encoded by ATYo_0_3G35810.
- [FA0705] CoA 16:1(7Z) [cis-hexadec-7-enoyl-CoA] [chloroplastMembrane] + [GL0201] DG(16:0/16:0) [chloroplastMembrane] + 0.459252 prot_G00260 [chloroplast] -> CoA [chloroplast] + [GL0301] TG(16:0_16:0_16:1(7Z)) [plastoglobuli]. phytyl ester synthase (EC 2.3.1.-), encoded by ATYo_0_1G50070.
- [FA0705] CoA 16:1(7Z) [cis-hexadec-7-enoyl-CoA] [chloroplastMembrane] + [GL0201] DG(16:0/16:0) [chloroplastMembrane] + 0.462465 prot_G00660 [chloroplast] -> CoA [chloroplast] + [GL0301] TG(16:0_16:0_16:1(7Z)) [plastoglobuli]. phytyl ester synthase (EC 2.3.1.-), encoded by ATYo_0_3G35810.
- [FA0705] CoA 16:2(7Z,10Z) [(7Z,10Z)-Hexadecadienoyl-CoA] [chloroplastMembrane] + [GL0201] DG(16:0/16:0) [chloroplastMembrane] + 0.459252 prot_G00260 [chloroplast] -> CoA [chloroplast] + [GL0301] TG(16:0/16:0/16:2(7Z,10Z)) [plastoglobuli]. phytyl ester synthase (EC 2.3.1.-), encoded by ATYo_0_1G50070.
- [FA0705] CoA 16:2(7Z,10Z) [(7Z,10Z)-Hexadecadienoyl-CoA] [chloroplastMembrane] + [GL0201] DG(16:0/16:0) [chloroplastMembrane] + 0.462465 prot_G00660 [chloroplast] -> CoA [chloroplast] + [GL0301] TG(16:0/16:0/16:2(7Z,10Z)) [plastoglobuli]. phytyl ester synthase (EC 2.3.1.-), encoded by ATYo_0_3G35810.
- [FA0705] CoA 16:3(7Z,10Z,13Z) [(7Z,10Z,13Z)-Hexadecatrienoyl-CoA] [chloroplastMembrane] + [GL0201] DG(16:0/16:0) [chloroplastMembrane] + 0.459252 prot_G00260 [chloroplast] -> CoA [chloroplast] + [GL0301] TG(16:0/16:0/16:3(7Z,10Z,13Z)) [plastoglobuli]. phytyl ester synthase (EC 2.3.1.-), encoded by ATYo_0_1G50070.
- [FA0705] CoA 16:3(7Z,10Z,13Z) [(7Z,10Z,13Z)-Hexadecatrienoyl-CoA] [chloroplastMembrane] + [GL0201] DG(16:0/16:0) [chloroplastMembrane] + 0.462465 prot_G00660 [chloroplast] -> CoA [chloroplast] + [GL0301] TG(16:0/16:0/16:3(7Z,10Z,13Z)) [plastoglobuli]. phytyl ester synthase (EC 2.3.1.-), encoded by ATYo_0_3G35810.
- [FA0706] 18:0-acp [Stearoyl-(acyl-carrier-protein)] [chloroplast] + [GL0201] DG(16:0/16:0) [chloroplastMembrane] + 0.459252 prot_G00260 [chloroplast] -> holo-[acyl-carrier-protein] [chloroplast] + [GL0301] TG(16:0/16:0/18:0) [plastoglobuli]. phytyl ester synthase (EC 2.3.1.-), encoded by ATYo_0_1G50070.
- [FA0706] 18:0-acp [Stearoyl-(acyl-carrier-protein)] [chloroplast] + [GL0201] DG(16:0/16:0) [chloroplastMembrane] + 0.462465 prot_G00660 [chloroplast] -> holo-[acyl-carrier-protein] [chloroplast] + [GL0301] TG(16:0/16:0/18:0) [plastoglobuli]. phytyl ester synthase (EC 2.3.1.-), encoded by ATYo_0_3G35810.
- [FA0706] 18:1(9Z)-acp [Oleoyl-(acyl-carrier-protein)] [chloroplast] + [GL0201] DG(16:0/16:0) [chloroplastMembrane] + 0.459252 prot_G00260 [chloroplast] -> holo-[acyl-carrier-protein] [chloroplast] + [GL0301] TG(16:0_16:0_18:1(9Z)) [plastoglobuli]. phytyl ester synthase (EC 2.3.1.-), encoded by ATYo_0_1G50070.
- [FA0706] 18:1(9Z)-acp [Oleoyl-(acyl-carrier-protein)] [chloroplast] + [GL0201] DG(16:0/16:0) [chloroplastMembrane] + 0.462465 prot_G00660 [chloroplast] -> holo-[acyl-carrier-protein] [chloroplast] + [GL0301] TG(16:0_16:0_18:1(9Z)) [plastoglobuli]. phytyl ester synthase (EC 2.3.1.-), encoded by ATYo_0_3G35810.
- [GL0501] MGDG(18:2(9Z,12Z)_18:3(9Z,12Z,15Z)) [chloroplastMembrane] + [GL0501] MGDG(18:2(9Z,12Z)/16:3(7Z,10Z,13Z)), prokaryotic [chloroplastMembrane] + 0.447846 prot_standard [chloroplast] -> [GL0501] DGDG(18:2(9Z,12Z)_18:3(9Z,12Z,15Z)) [chloroplastMembrane] + [GL0201] DG(18:2(9Z,12Z)/16:3(7Z,10Z,13Z)), prokaryotic [chloroplastMembrane]. galactolipid galactosyltransferase (EC 2.4.1.184), no gene assigned.
- [FA0706] 18:1(9Z)-acp [Oleoyl-(acyl-carrier-protein)] [chloroplast] + [GL0201] DG(18:2(9Z,12Z)/16:3(7Z,10Z,13Z)), prokaryotic [chloroplastMembrane] + 0.459252 prot_G00260 [chloroplast] -> holo-[acyl-carrier-protein] [chloroplast] + [GL0301] TG(16:3(7Z,10Z,13Z)_18:1(9Z)_18:2(9Z,12Z)) [plastoglobuli]. phytyl ester synthase (EC 2.3.1.-), encoded by ATYo_0_1G50070.
- [FA0706] 18:1(9Z)-acp [Oleoyl-(acyl-carrier-protein)] [chloroplast] + [GL0201] DG(18:2(9Z,12Z)/16:3(7Z,10Z,13Z)), prokaryotic [chloroplastMembrane] + 0.462465 prot_G00660 [chloroplast] -> holo-[acyl-carrier-protein] [chloroplast] + [GL0301] TG(16:3(7Z,10Z,13Z)_18:1(9Z)_18:2(9Z,12Z)) [plastoglobuli]. phytyl ester synthase (EC 2.3.1.-), encoded by ATYo_0_3G35810.
- [FA0705] CoA 18:2(9Z,12Z) [Linoleoyl-CoA] [chloroplastMembrane] + [GL0201] DG(18:2(9Z,12Z)/16:3(7Z,10Z,13Z)), prokaryotic [chloroplastMembrane] + 0.459252 prot_G00260 [chloroplast] -> CoA [chloroplast] + [GL0301] TG(16:3(7Z,10Z,13Z)_18:2(9Z,12Z)_18:2(9Z,12Z)) [plastoglobuli]. phytyl ester synthase (EC 2.3.1.-), encoded by ATYo_0_1G50070.
- [FA0705] CoA 18:2(9Z,12Z) [Linoleoyl-CoA] [chloroplastMembrane] + [GL0201] DG(18:2(9Z,12Z)/16:3(7Z,10Z,13Z)), prokaryotic [chloroplastMembrane] + 0.462465 prot_G00660 [chloroplast] -> CoA [chloroplast] + [GL0301] TG(16:3(7Z,10Z,13Z)_18:2(9Z,12Z)_18:2(9Z,12Z)) [plastoglobuli]. phytyl ester synthase (EC 2.3.1.-), encoded by ATYo_0_3G35810.
- [FA0706] 16:0-acp [Hexadecanoyl-[acyl-carrier-protein]] [chloroplast] + [GL0201] DG(18:2(9Z,12Z)/16:3(7Z,10Z,13Z)), prokaryotic [chloroplastMembrane] + 0.459252 prot_G00260 [chloroplast] -> holo-[acyl-carrier-protein] [chloroplast] + [GL0301] TG(18:2(9Z,12Z)/16:3(7Z,10Z,13Z)/16:0) [plastoglobuli]. phytyl ester synthase (EC 2.3.1.-), encoded by ATYo_0_1G50070.
- [FA0706] 16:0-acp [Hexadecanoyl-[acyl-carrier-protein]] [chloroplast] + [GL0201] DG(18:2(9Z,12Z)/16:3(7Z,10Z,13Z)), prokaryotic [chloroplastMembrane] + 0.462465 prot_G00660 [chloroplast] -> holo-[acyl-carrier-protein] [chloroplast] + [GL0301] TG(18:2(9Z,12Z)/16:3(7Z,10Z,13Z)/16:0) [plastoglobuli]. phytyl ester synthase (EC 2.3.1.-), encoded by ATYo_0_3G35810.
- [FA0705] CoA 18:3(9Z,12Z,15Z) [Linolenoyl-CoA] [chloroplastMembrane] + [GL0201] DG(18:2(9Z,12Z)/16:3(7Z,10Z,13Z)), prokaryotic [chloroplastMembrane] + 0.459252 prot_G00260 [chloroplast] -> CoA [chloroplast] + [GL0301] TG(16:3(7Z,10Z,13Z)_18:2(9Z,12Z)_18:3(9Z,12Z,15Z)) [plastoglobuli]. phytyl ester synthase (EC 2.3.1.-), encoded by ATYo_0_1G50070.
- [FA0705] CoA 18:3(9Z,12Z,15Z) [Linolenoyl-CoA] [chloroplastMembrane] + [GL0201] DG(18:2(9Z,12Z)/16:3(7Z,10Z,13Z)), prokaryotic [chloroplastMembrane] + 0.462465 prot_G00660 [chloroplast] -> CoA [chloroplast] + [GL0301] TG(16:3(7Z,10Z,13Z)_18:2(9Z,12Z)_18:3(9Z,12Z,15Z)) [plastoglobuli]. phytyl ester synthase (EC 2.3.1.-), encoded by ATYo_0_3G35810.
- [FA0705] CoA 16:1(7Z) [cis-hexadec-7-enoyl-CoA] [chloroplastMembrane] + [GL0201] DG(18:2(9Z,12Z)/16:3(7Z,10Z,13Z)), prokaryotic [chloroplastMembrane] + 0.459252 prot_G00260 [chloroplast] -> CoA [chloroplast] + [GL0301] TG(16:1(7Z)_16:3(7Z,10Z,13Z)_18:2(9Z,12Z)) [plastoglobuli]. phytyl ester synthase (EC 2.3.1.-), encoded by ATYo_0_1G50070.
- [FA0705] CoA 16:1(7Z) [cis-hexadec-7-enoyl-CoA] [chloroplastMembrane] + [GL0201] DG(18:2(9Z,12Z)/16:3(7Z,10Z,13Z)), prokaryotic [chloroplastMembrane] + 0.462465 prot_G00660 [chloroplast] -> CoA [chloroplast] + [GL0301] TG(16:1(7Z)_16:3(7Z,10Z,13Z)_18:2(9Z,12Z)) [plastoglobuli]. phytyl ester synthase (EC 2.3.1.-), encoded by ATYo_0_3G35810.
- [FA0705] CoA 16:2(7Z,10Z) [(7Z,10Z)-Hexadecadienoyl-CoA] [chloroplastMembrane] + [GL0201] DG(18:2(9Z,12Z)/16:3(7Z,10Z,13Z)), prokaryotic [chloroplastMembrane] + 0.459252 prot_G00260 [chloroplast] -> CoA [chloroplast] + [GL0301] TG(16:2(7Z,10Z)_16:3(7Z,10Z,13Z)_18:2(9Z,12Z)) [plastoglobuli]. phytyl ester synthase (EC 2.3.1.-), encoded by ATYo_0_1G50070.
- [FA0705] CoA 16:2(7Z,10Z) [(7Z,10Z)-Hexadecadienoyl-CoA] [chloroplastMembrane] + [GL0201] DG(18:2(9Z,12Z)/16:3(7Z,10Z,13Z)), prokaryotic [chloroplastMembrane] + 0.462465 prot_G00660 [chloroplast] -> CoA [chloroplast] + [GL0301] TG(16:2(7Z,10Z)_16:3(7Z,10Z,13Z)_18:2(9Z,12Z)) [plastoglobuli]. phytyl ester synthase (EC 2.3.1.-), encoded by ATYo_0_3G35810.
- [FA0705] CoA 16:3(7Z,10Z,13Z) [(7Z,10Z,13Z)-Hexadecatrienoyl-CoA] [chloroplastMembrane] + [GL0201] DG(18:2(9Z,12Z)/16:3(7Z,10Z,13Z)), prokaryotic [chloroplastMembrane] + 0.459252 prot_G00260 [chloroplast] -> CoA [chloroplast] + [GL0301] TG(18:2(9Z,12Z)/16:3(7Z,10Z,13Z)/16:3(7Z,10Z,13Z)) [plastoglobuli]. phytyl ester synthase (EC 2.3.1.-), encoded by ATYo_0_1G50070.
- [FA0705] CoA 16:3(7Z,10Z,13Z) [(7Z,10Z,13Z)-Hexadecatrienoyl-CoA] [chloroplastMembrane] + [GL0201] DG(18:2(9Z,12Z)/16:3(7Z,10Z,13Z)), prokaryotic [chloroplastMembrane] + 0.462465 prot_G00660 [chloroplast] -> CoA [chloroplast] + [GL0301] TG(18:2(9Z,12Z)/16:3(7Z,10Z,13Z)/16:3(7Z,10Z,13Z)) [plastoglobuli]. phytyl ester synthase (EC 2.3.1.-), encoded by ATYo_0_3G35810.
- [FA0706] 18:0-acp [Stearoyl-(acyl-carrier-protein)] [chloroplast] + [GL0201] DG(18:2(9Z,12Z)/16:3(7Z,10Z,13Z)), prokaryotic [chloroplastMembrane] + 0.459252 prot_G00260 [chloroplast] -> holo-[acyl-carrier-protein] [chloroplast] + [GL0301] TG(18:2(9Z,12Z)/16:3(7Z,10Z,13Z)/18:0) [plastoglobuli]. phytyl ester synthase (EC 2.3.1.-), encoded by ATYo_0_1G50070.
- [FA0706] 18:0-acp [Stearoyl-(acyl-carrier-protein)] [chloroplast] + [GL0201] DG(18:2(9Z,12Z)/16:3(7Z,10Z,13Z)), prokaryotic [chloroplastMembrane] + 0.462465 prot_G00660 [chloroplast] -> holo-[acyl-carrier-protein] [chloroplast] + [GL0301] TG(18:2(9Z,12Z)/16:3(7Z,10Z,13Z)/18:0) [plastoglobuli]. phytyl ester synthase (EC 2.3.1.-), encoded by ATYo_0_3G35810.